One subsystem of YL58 (AGStecher/OMM12-Resource), a genome-scale metabolic model of Blautia producta: 3 reactions and 2 genes.

1. Maltose alpha-D-glucosylmutase, EC 5.4.99.16
   Maltose <=> TRHL  (cytosol)
   Genes: QQQ94843_1 or QQQ95342_1
   KEGG R01557, R06218; MetaNetX MNXR101757

2. Maltose alpha-D-glucosylmutase, EC 5.4.99.16
   alpha-Maltose <=> TRHL  (cytosol)
   Genes: QQQ94843_1 or QQQ95342_1

3. Maltose alpha-D-glucosylmutase, EC 5.4.99.16
   beta-Maltose <=> TRHL  (cytosol)
   Genes: QQQ94843_1 or QQQ95342_1

Subsystem: trehalose biosynthesis IV